Gut microbiome atlas model msp_0968c: Glycine, serine and threonine metabolism
Organism: Veillonella magna (metagenomic species pangenome msp_0968c)
20 reactions.
The model file names no subsystems; reactions are grouped by the subsystem or pathway that their identifiers have in BiGG, VMH, KEGG or MetaCyc, so a group may be only a fragment of its pathway.

- CoA + L-2-Amino-acetoacetate => Acetyl-CoA + Glycine in the cytosol. Succinyl-CoA:glycine C-succinyl-transferase(decarboxylating) (EC 2.3.1.29, 2.3.1.37), no gene assigned.
- H2O + Glycine + 5-10-Methylenetetrahydrofolate <=> L-Serine + Tetrahydrofolate in the cytosol. 5,10-Methylenetetrahydrofolate:glycine hydroxymethyltransferase (EC 2.1.2.1), no gene assigned.
- L-Serine => NH3 + Pyruvate in the cytosol. L-serine ammonia-lyase (EC 4.2.1.13, 4.3.1.15, 4.3.1.17, 4.3.1.19), no gene assigned.
- L-Serine + Indoleglycerol phosphate => H2O + L-Tryptophan + Glyceraldehyde3-phosphate in the cytosol. L-Serine hydro-lyase (adding indoleglycerol-phosphate) (EC 4.2.1.20), no gene assigned.
- L-Serine + CDP-diacylglycerol => CMP + H+ + ps_BS in the cytosol. CDPdiacylglycerol:L-serine 3-O-phosphatidyltransferase (EC 2.7.8.8), no gene assigned.
- Tetrahydrofolate + S-Aminomethyldihydrolipoylprotein <=> NH3 + 5-10-Methylenetetrahydrofolate + Dihydrolipolprotein in the cytosol. S-aminomethyldihydrolipoylprotein:(6S)-tetrahydrofolate (EC 2.1.2.10), no gene assigned.
- NAD + Dihydrolipolprotein <=> NADH + H+ + Lipoylprotein in the cytosol. dihydrolipoylprotein:NAD+ oxidoreductase (EC 1.8.1.4), no gene assigned.
- ATP + L-Aspartate + H+ <=> ADP + 4-Phospho-L-aspartate in the cytosol. ATP:L-aspartate 4-phosphotransferase (EC 2.7.2.4), no gene assigned.
- NADP + Phosphate + L-Aspartate4-semialdehyde <=> NADPH + 4-Phospho-L-aspartate in the cytosol. L-Aspartate-4-semialdehyde:NADP+ oxidoreductase (phosphorylating) (EC 1.2.1.11), no gene assigned.
- H2O + phosphoserine => Phosphate + L-Serine + H+ in the cytosol. L-O-Phosphoserine phosphohydrolase (EC 3.1.3.3), no gene assigned.
- H2O + Cystathionine <=> NH3 + L-Cysteine + 2-Oxobutyrate in the cytosol. L-Cystathionine Lysteine-lyase (deaminating) (EC 4.4.1.1), no gene assigned.
- NADH + H+ + Hydroxypyruvate => NAD + Glycerate in the cytosol. D-Glycerate:NADP+ 2-oxidoreductase (EC 1.1.1.26, 1.1.1.29, 1.1.1.81), no gene assigned.
- NADPH + H+ + Hydroxypyruvate => NADP + Glycerate in the cytosol. D-Glycerate:NADP+ 2-oxidoreductase (EC 1.1.1.79, 1.1.1.81), no gene assigned.
- ATP + L-Homoserine => ADP + O-Phospho-L-homoserine in the cytosol. ATP:L-homoserine O-phosphotransferase (EC 2.7.1.39), no gene assigned.
- H2O + O-Phospho-L-homoserine => Phosphate + H+ + L-Threonine in the cytosol. O-Phospho-L-homoserine phospho-lyase (adding water) (EC 4.2.3.1, 4.2.99.2), no gene assigned.
- L-Threonine => NH3 + 2-Oxobutyrate in the cytosol. L-threonine ammonia-lyase (EC 4.3.1.19), no gene assigned.
- H2O + NAD + Betaine aldehyde => NADH + 2 H+ + BET in the cytosol. p-cumic alcohol:NAD+ oxidoreductase (EC 1.2.1.8), no gene assigned.
- H2O + NADP + Betaine aldehyde => NADPH + 2 H+ + BET in the cytosol. p-Cumic alcohol:NADP+ oxidoreductase (EC 1.2.1.8), no gene assigned.
- 2-Oxoglutarate + phosphoserine <=> L-Glutamate + 3-Phosphonooxypyruvate in the cytosol. 3-Phosphoserine:2-oxoglutarate aminotransferase (EC 2.6.1.52), no gene assigned.
- NADH + H+ + 3-Phosphonooxypyruvate => NAD + 3-Phosphoglycerate in the cytosol. 3-Phospho-D-glycerate:NAD+ 2-oxidoreductase (EC 1.1.1.95), no gene assigned.